AGORA 1.03 Clostridium botulinum F str. 230613: Terpenoid backbone biosynthesis
Organism: Clostridium botulinum F str. 230613
14 reactions and 9 genes.

reaction | equation | compartment | EC | gene rule | PMID
1-deoxy-D-xylulose 5-phosphate synthase | Glyceraldehyde 3-phosphate + H+ + pyruvate → CO2 + 1-deoxy-D-xylulose 5-phosphate | cytosol | 2.2.1.7 | 758678.3.peg.1978 | -
1-deoxy-D-xylulose reductoisomerase, reversible | 1-deoxy-D-xylulose 5-phosphate + H+ + NADPH ⇌ 2-C-methyl-D-erythritol 4-phosphate + NADP+ | cytosol | - | g.3249.peg.1984 | -
2-C-methyl-D-erythritol 4-phosphate cytidylyltransferase | 2-C-methyl-D-erythritol 4-phosphate + CTP + H+ → 4-(cytidine 5-diphospho)-2-C-methyl-D-erythritol + Diphosphate | cytosol | 2.7.7.60 | g.3249.peg.3610 | -
4-(cytidine 5-diphospho)-2-C-methyl-D-erythritol kinase | 4-(cytidine 5-diphospho)-2-C-methyl-D-erythritol + ATP → 2-phospho-4-(cytidine 5-diphospho)-2-C-methyl-D-erythritol + ADP + H+ | cytosol | 2.7.1.148 | g.3249.peg.286 | -
2-C-methyl-D-erythritol 2,4-cyclodiphosphate synthase | 2-phospho-4-(cytidine 5-diphospho)-2-C-methyl-D-erythritol → 2-C-methyl-D-erythritol 2,4-cyclodiphosphate + CMP | cytosol | 4.6.1.12 | g.3249.peg.3114 | -
2C-methyl-D-erythritol 2,4 cyclodiphosphate dehydratase | 2-C-methyl-D-erythritol 2,4-cyclodiphosphate + NADH → 1-hydroxy-2-methyl-2-(E)-butenyl 4-diphosphate + H2O + NAD+ | cytosol | - | g.3249.peg.1334 | -
1-hydroxy-2-methyl-2-(E)-butenyl 4-diphosphate reductase (dmpp) | 1-hydroxy-2-methyl-2-(E)-butenyl 4-diphosphate + H+ + NADH → Dimethylallyl diphosphate + H2O + NAD+ | cytosol | 1.17.1.2 | g.3249.peg.470 | -
4-hydroxy-3-methylbut-2-enyl diphosphate reductase (NADP), reversible | 1-hydroxy-2-methyl-2-(E)-butenyl 4-diphosphate + H+ + NADPH ⇌ Dimethylallyl diphosphate + H2O + NADP+ | cytosol | - | g.3249.peg.470 | -
1-hydroxy-2-methyl-2-(E)-butenyl 4-diphosphate reductase (ipdp) | 1-hydroxy-2-methyl-2-(E)-butenyl 4-diphosphate + H+ + NADH → H2O + Isopentenyl diphosphate + NAD+ | cytosol | 1.17.1.2 | g.3249.peg.470 | -
geranylgeranyltranstransferase | 2-trans,6-trans,10-trans-geranylgeranyl diphosphate(3-) + Isopentenyl diphosphate → all-trans-Pentaprenyl diphosphate + Diphosphate | cytosol | 2.5.1.81 | ((g.3249.peg.1244)) or ((g.3249.peg.3557)) | -
trans-pentaprenyltranstransferase | Isopentenyl diphosphate + all-trans-Pentaprenyl diphosphate → all-trans-Hexaprenyl diphosphate + Diphosphate | cytosol | 2.5.1.- | ((g.3249.peg.1244)) or ((g.3249.peg.3557)) | -
trans-hexaprenyltranstransferase | all-trans-Hexaprenyl diphosphate + Isopentenyl diphosphate → all-trans-Heptaprenyl diphosphate + Diphosphate | cytosol | 2.5.1.- | ((g.3249.peg.1244)) or ((g.3249.peg.3557)) | -
all-trans-Heptaprenyltransferase | all-trans-Heptaprenyl diphosphate + Isopentenyl diphosphate → all-trans-Octaprenyl diphosphate + Diphosphate | cytosol | - | g.3249.peg.1244 | -
isopentenyl-diphosphateNAD(P)+ oxidoreductase | 1-hydroxy-2-methyl-2-(E)-butenyl 4-diphosphate + H+ + NADPH → H2O + Isopentenyl diphosphate + NADP+ | cytosol | - | g.3249.peg.470 | -

Genes: g.3249.peg.286, g.3249.peg.470, g.3249.peg.1984, 758678.3.peg.1978, g.3249.peg.1244, g.3249.peg.3557, g.3249.peg.1334, g.3249.peg.3114, g.3249.peg.3610